One subsystem of bin26.mdl (vicru93/Community-scale-metabolic-modelling-in-AD), a genome-scale metabolic model of an organism or community that the file does not name: 16 reactions and 27 genes.
The model file names no subsystems; reactions are grouped by the subsystem or pathway that their identifiers have in BiGG, VMH, KEGG or MetaCyc, so a group may be only a fragment of its pathway.

1. acetyl-CoA:L-serine O-acetyltransferase, EC 2.3.1.30
   Acetyl-CoA + L-Serine → CoA + O-Acetyl-L-serine  (cytosol)
   Genes: bin26.fa_assembly.RAST.CDS.2637 and bin26.fa_assembly.RAST.CDS.2637_mRNA
   Rhea 24563; KEGG R00586; MetaNetX MNXR104275

2. O3-acetyl-L-serine:hydrogen-sulfide 2-amino-2-carboxyethyltransferase, EC 2.5.1.65, 2.5.1.47
   H2S + O-Acetyl-L-serine → Acetate + L-Cysteine  (cytosol)
   Genes: bin26.fa_assembly.RAST.CDS.1371_mRNA and bin26.fa_assembly.RAST.CDS.1371 and bin26.fa_assembly.RAST.CDS.1618 and bin26.fa_assembly.RAST.CDS.1618_mRNA
   Rhea 14832; KEGG R00897; MetaNetX MNXR97007

3. L-Cysteine:2-oxoglutarate aminotransferase, EC 2.6.1.3, 2.6.1.1
   2-Oxoglutarate + L-Cysteine ⇌ L-Glutamate + Mercaptopyruvate  (cytosol)
   Genes: bin26.fa_assembly.RAST.CDS.1529_mRNA and bin26.fa_assembly.RAST.CDS.1529 and bin26.fa_assembly.RAST.CDS.1975 and bin26.fa_assembly.RAST.CDS.2207 and bin26.fa_assembly.RAST.CDS.171 and bin26.fa_assembly.RAST.CDS.171_mRNA and bin26.fa_assembly.RAST.CDS.1975_mRNA
   Rhea 17444; KEGG R00895; MetaNetX MNXR96990

4. L-Cysteate:2-oxoglutarate aminotransferase, EC 2.6.1.1
   2-Oxoglutarate + L-Cysteate ⇌ L-Glutamate + 3-Sulfopyruvate  (cytosol)
   Genes: bin26.fa_assembly.RAST.CDS.1529_mRNA and bin26.fa_assembly.RAST.CDS.1529 and bin26.fa_assembly.RAST.CDS.1975 and bin26.fa_assembly.RAST.CDS.2207 and bin26.fa_assembly.RAST.CDS.171 and bin26.fa_assembly.RAST.CDS.171_mRNA and bin26.fa_assembly.RAST.CDS.1975_mRNA
   KEGG R02433; MetaNetX MNXR95161

5. O-Succinyl-L-homoserine succinate-lyase (adding cysteine), EC 2.5.1.48, 4.2.99.9
   L-Cysteine + O-Succinyl-L-homoserine → Succinate + H+ + (2R)-2-azaniumyl-4-{[(2R)-2-azaniumyl-2-carboxylatoethyl]sulfanyl}butanoate  (cytosol)
   Genes: bin26.fa_assembly.RAST.CDS.1244 and bin26.fa_assembly.RAST.CDS.348
   Rhea 20400, 20398; KEGG R03260; MetaNetX MNXR104380

6. 5-Methylthio-5-deoxy-D-ribose-1-phosphate ketol-isomerase, EC 5.3.1.23
   methylthioribose-1-phosphate ⇌ methylthioribulose-1-phosphate  (cytosol)
   Genes: bin26.fa_assembly.RAST.CDS.1914_mRNA and bin26.fa_assembly.RAST.CDS.1914
   Rhea 19992, 19990; KEGG R04420; MetaNetX MNXR101759

7. O4-succinyl-L-homoserine:hydrogen sulfide S-(3-amino-3-carboxypropyl)transferase, EC 2.5.1.48, 2.5.1.-
   H2S + O-Succinyl-L-homoserine → Succinate + Homocysteine  (cytosol)
   Genes: bin26.fa_assembly.RAST.CDS.1244 and bin26.fa_assembly.RAST.CDS.348
   Rhea 27829; KEGG R01288; MetaNetX MNXR104382, MNXR138828

8. 5-Methyltetrahydropteroyltri-L-glutamate:L-homocysteine S-methyltransferase, EC 2.1.1.14
   Homocysteine + 5-Methyltetrahydropteroyltri-L-glutamate ⇌ L-Methionine + Tetrahydropteroyltri-L-glutamate  (cytosol)
   Genes: bin26.fa_assembly.RAST.CDS.1328 and bin26.fa_assembly.RAST.CDS.1328_mRNA
   Rhea 21199; KEGG R04405; MetaNetX MNXR138611, MNXR101555

9. ATP:L-methionine S-adenosyltransferase, EC 2.5.1.6
   H2O + ATP + L-Methionine → Phosphate + PPi + S-Adenosyl-L-methionine + H+  (cytosol)
   Genes: bin26.fa_assembly.RAST.CDS.2420_mRNA and bin26.fa_assembly.RAST.CDS.2420
   Rhea 21081, 21083; KEGG R00177; MetaNetX MNXR101407

10. L-methionine:oxidized-thioredoxin S-oxidoreductase, EC 1.8.4.14, 1.8.4.13
   H2O + L-Methionine + trdox ⇌ L-Methionine S-oxide + trdrd  (cytosol)
   Genes: bin26.fa_assembly.RAST.CDS.2348_mRNA and bin26.fa_assembly.RAST.CDS.2348
   KEGG R02025; MetaNetX MNXR101484

11. O-acetyl-L-homoserine acetate-lyase (L-homocysteine forming)
   H2S2O3 + O-Acetyl-L-homoserine + trdrd → Acetate + H+ + Sulfite + Homocysteine + trdox  (cytosol)
   Genes: bin26.fa_assembly.RAST.CDS.1244 and bin26.fa_assembly.RAST.CDS.348
   KEGG R02026; MetaNetX MNXR95622, MNXR138033

12. L-cysteate bisulfite-lyase (deaminating), EC 4.4.1.25
   NH3 + Pyruvate + Sulfite → H2O + L-Cysteate  (cytosol)
   Rhea 13444, 13442; KEGG R07634; MetaNetX MNXR111236

13. Acetyl-CoA:L-homoserine O-acetyltransferase, EC 2.3.1.31
   Acetyl-CoA + L-Homoserine → CoA + O-Acetyl-L-homoserine  (cytosol)
   Genes: bin26.fa_assembly.RAST.CDS.349_mRNA and bin26.fa_assembly.RAST.CDS.349
   Rhea 13704; KEGG R01776; MetaNetX MNXR100736

14. O-acetyl-L-homoserine:hydrogen sulfide S-(3-amino-3-carboxypropyl)transferase, EC 4.2.99.10, 2.5.1.49
   H2S + O-Acetyl-L-homoserine → Acetate + Homocysteine  (cytosol)
   Genes: bin26.fa_assembly.RAST.CDS.1244 and bin26.fa_assembly.RAST.CDS.348
   Rhea 27825; KEGG R01287; MetaNetX MNXR95631, MNXR138035

15. S-Adenosyl-L-homocysteine hydrolase, EC 3.3.1.1
   H2O + S-Adenosyl-homocysteine → Homocysteine + Adenosine  (cytosol)
   Genes: bin26.fa_assembly.RAST.CDS.460_mRNA and bin26.fa_assembly.RAST.CDS.460
   Rhea 21711; KEGG R00192; MetaNetX MNXR95492, MNXR138021

16. S-adenosyl-L-methionine methylthioadenosine-lyase (1-aminocyclopropane-1-carboxylate-forming), EC 4.4.1.14
   H+ + 5-Methylthioadenosine + 1-Aminocyclopropane-1-carboxylate → S-Adenosyl-L-methionine  (cytosol)
   Rhea 21745, 21747; KEGG R00179; MetaNetX MNXR95394

Subsystem: Cysteine and methionine metabolism